model_updatedBiggDatabase (BioSystemsUM/bit-analysis): Reactions with no subsystem (part 5 of 7)
Organism: an organism or community that the file does not name
1003 reactions and 472 genes.

557. h c+ser L c→co2 c+etha c (SERDC__cytop)
   h c H+ + ser L c L-Serine → co2 c CO2 CO2 + etha c Ethanolamine  (cytosol)

558. etha c→acald c+nh4 c (ETHAAL__cytop), EC 4.3.1.7
   etha c Ethanolamine → acald c Acetaldehyde + nh4 c Ammonium  (cytosol)

559. dhap c+3.0h c+nadph c→nadp c+sng3p c (DHRG2__cytop)
   3 h c H+ + nadph c Nicotinamide adenine dinucleotide phosphate - reduced + dhap c Dihydroxyacetone phosphate → nadp c Nicotinamide adenine dinucleotide phosphate + sng3p c Sn-glycerol-3-phosphate  (cytosol)
   Genes: NP_215078 or NP_217498

560. h c+h2o c+a2m2prpnte c→nh4 c+pyr c (APDH__cytop)
   h c H+ + a2m2prpnte c 2-aminoprop-2-enoate + h2o c H2O H2O → pyr c Pyruvate + nh4 c Ammonium  (cytosol)

561. pyr c+ser L c→ala L c+hpyr c (SPTc__cytop), EC 2.6.1.51
   pyr c Pyruvate + ser L c L-Serine → hpyr c Hydroxypyruvate + ala L c L-Alanine  (cytosol)
   Genes: NP_215399

562. ala L c+h2o c+nad c→h c+nadh c+nh4 c+pyr c (ALAD_L__cytop), EC 1.4.1.1
   nad c Nicotinamide adenine dinucleotide + ala L c L-Alanine + h2o c H2O H2O → h c H+ + nadh c Nicotinamide adenine dinucleotide - reduced + pyr c Pyruvate + nh4 c Ammonium  (cytosol)
   Genes: NP_217296

563. h c+nadph c+ox3xooctacp c→nadp c+h3octacp c (O3H3R1__cytop)
   h c H+ + nadph c Nicotinamide adenine dinucleotide phosphate - reduced + ox3xooctacp c 3-oxo-octanoyl-[acp] → h3octacp c (3R)-3-hydroxyoctanoyl-[acp] + nadp c Nicotinamide adenine dinucleotide phosphate  (cytosol)
   Genes: NP_215279 or NP_217373 or NP_215460 or NP_217601 or NP_215442 or NP_218047 or YP_177905 or NP_214998 or NP_216457 or NP_218076 or NP_216398 or NP_218019 or NP_215999 or NP_216060 or NP_215201 or NP_215283 or NP_215660 or NP_215866 or NP_216444 or NP_217740 or NP_218065 or NP_218066 or NP_214662 or NP_217266 or NP_216518

564. h c+pep c+udp c→pyr c+utp c (PYK2__cytop), EC 2.7.1.40
   h c H+ + pep c Phosphoenolpyruvate + udp c UDP C9H11N2O12P2 → utp c UTP C9H11N2O15P3 + pyr c Pyruvate  (cytosol)
   Genes: NP_216133

565. h c+2.0h2o c+oaa c+pyr c→3.0o2 c+pime c (X00002__cytop)
   h c H+ + oaa c Oxaloacetate + pyr c Pyruvate + 2 h2o c H2O H2O → pime c Pimelate + 3 o2 c O2 O2  (cytosol)

566. h2o c+utp c→h c+pi c+udp c (NTP7__cytop), EC 3.6.1.15, 3.6.1.5, 3.1.3.2, 3.6.1.39
   utp c UTP C9H11N2O15P3 + h2o c H2O H2O → pi c Phosphate + h c H+ + udp c UDP C9H11N2O12P2  (cytosol)

567. 2.0h c+mlthf c+nadph c→5mthf c+nadp c (MTHFR3__cytop), EC 1.5.1.20
   2 h c H+ + nadph c Nicotinamide adenine dinucleotide phosphate - reduced + mlthf c 5,10-Methylenetetrahydrofolate → nadp c Nicotinamide adenine dinucleotide phosphate + 5mthf c 5-Methyltetrahydrofolate  (cytosol)

568. h c+h2mb4p c+nadph c→h2o c+ipdp c+nadp c (IPDPS_syn__cytop), EC 1.17.1.2
   h c H+ + nadph c Nicotinamide adenine dinucleotide phosphate - reduced + h2mb4p c 1-hydroxy-2-methyl-2-(E)-butenyl 4-diphosphate → nadp c Nicotinamide adenine dinucleotide phosphate + ipdp c Isopentenyl diphosphate + h2o c H2O H2O  (cytosol)
   Genes: YP_177967 or YP_177788

569. frdp c+ipdp c→ppi c+ggdp c (FRTT__cytop), EC 2.5.1.29
   frdp c Farnesyl diphosphate + ipdp c Isopentenyl diphosphate → ggdp c Geranylgeranyl diphosphate C20H33O7P2 + ppi c Diphosphate  (cytosol)

570. ipdp c+ggdp c→ppi c+pendp c (GGTT__cytop), EC 2.5.1.81
   ggdp c Geranylgeranyl diphosphate C20H33O7P2 + ipdp c Isopentenyl diphosphate → ppi c Diphosphate + pendp c All trans Pentaprenyl diphosphate C25H41O7P2  (cytosol)

571. ipdp c+pendp c→ppi c+hexdp c (PPTT__cytop)
   pendp c All trans Pentaprenyl diphosphate C25H41O7P2 + ipdp c Isopentenyl diphosphate → ppi c Diphosphate + hexdp c All trans Hexaprenyl diphosphate C30H49O7P2  (cytosol)

572. ipdp c+hexdp c→ppi c+hepdp c (HEXTT__cytop)
   ipdp c Isopentenyl diphosphate + hexdp c All trans Hexaprenyl diphosphate C30H49O7P2 → ppi c Diphosphate + hepdp c All-trans-Heptaprenyl diphosphate  (cytosol)

573. ipdp c+hepdp c→octdp c+ppi c (OPP__cytop)
   ipdp c Isopentenyl diphosphate + hepdp c All-trans-Heptaprenyl diphosphate → ppi c Diphosphate + octdp c All-trans-Octaprenyl diphosphate  (cytosol)

574. dhna c+nad c+hepdp c→co2 c+nadh c+ppi c+2dmmq7 c (DHNAOT7__cytop)
   nad c Nicotinamide adenine dinucleotide + dhna c 1,4-Dihydroxy-2-naphthoate + hepdp c All-trans-Heptaprenyl diphosphate → nadh c Nicotinamide adenine dinucleotide - reduced + 2dmmq7 c 2 Demethylmenaquinone 7 C45H62O2 + co2 c CO2 CO2 + ppi c Diphosphate  (cytosol)
   Genes: NP_215048

575. amet c+nadph c+2dmmq7 c→ahcys c+nadp c+mql7 c (AMMQT7__cytop)
   nadph c Nicotinamide adenine dinucleotide phosphate - reduced + 2dmmq7 c 2 Demethylmenaquinone 7 C45H62O2 + amet c S-Adenosyl-L-methionine → ahcys c S-Adenosyl-L-homocysteine + nadp c Nicotinamide adenine dinucleotide phosphate + mql7_c_Menaquinol 7 C46H66O2  (cytosol)
   Genes: YP_177738

576. g3p c+nad c+pi c⇌13dpg c+h c+nadh c (GAPD__cytop), EC 1.2.1.59, 1.2.1.12
   pi c Phosphate + g3p c Glyceraldehyde 3-phosphate + nad c Nicotinamide adenine dinucleotide ⇌ 13dpg c 3-Phospho-D-glyceroyl phosphate + h c H+ + nadh c Nicotinamide adenine dinucleotide - reduced  (cytosol)
   Genes: NP_215952

577. cytd c+h c+h2o c→nh4 c+uri c (CYTD__cytop), EC 3.5.4.5
   h c H+ + cytd c Cytidine + h2o c H2O H2O → uri c Uridine + nh4 c Ammonium  (cytosol)
   Genes: NP_217832

578. h2o c+uri c→rib D c+ura c (URIH__cytop), EC 3.2.2.3
   uri c Uridine + h2o c H2O H2O → rib D c D-Ribose + ura c Uracil  (cytosol)

579. atp c+rib D c→adp c+h c+r5p c (RBK__cytop), EC 2.7.1.15
   rib D c D-Ribose + atp c ATP C10H12N5O13P3 → r5p c Alpha-D-Ribose 5-phosphate + adp c ADP C10H12N5O10P2 + h c H+  (cytosol)
   Genes: NP_216952

580. 2.0h c+h2o c+3uib c→co2 c+nh4 c+3aib D c (BUP2__cytop)
   2 h c H+ + 3uib c 3-Ureidoisobutyrate + h2o c H2O H2O → 3aib D c D-3-Amino-isobutanoate + co2 c CO2 CO2 + nh4 c Ammonium  (cytosol)
   Genes: NP_214994

581. h c+nadph c+t2eacp c→nadp c+hexacp c (T2ORX__cytop)
   h c H+ + nadph c Nicotinamide adenine dinucleotide phosphate - reduced + t2eacp c Trans hex-2-enoyl-[acp] → hexacp c Hexanoyl acyl carrier protein + nadp c Nicotinamide adenine dinucleotide phosphate  (cytosol)
   Genes: NP_217297 or NP_218070 or NP_214535

582. h c+hexacp c+malacp c→co2 c+hacp c+ox3xooctacp c (HMCO__cytop)
   h c H+ + hexacp c Hexanoyl acyl carrier protein + malacp_c_Malonyl acyl carrier protein → co2 c CO2 CO2 + ox3xooctacp c 3-oxo-octanoyl-[acp] + hacp c Holo[acp]  (cytosol)

583. h c+nadph c+ttetdec2enoylacp c→nadp c+myrstacp c (TTMR1__cytop)
   h c H+ + nadph c Nicotinamide adenine dinucleotide phosphate - reduced + ttetdec2enoylacp c Trans tetradec-2-enoyl-[acp] → nadp c Nicotinamide adenine dinucleotide phosphate + myrstacp c Myristoyl-[acp]  (cytosol)
   Genes: NP_217297 or NP_218070 or NP_214535

584. mana c+nad c⇌fruur c+h c+nadh c (MANAO__cytop), EC 1.1.1.57
   nad c Nicotinamide adenine dinucleotide + mana c D-Mannonate ⇌ h c H+ + nadh c Nicotinamide adenine dinucleotide - reduced + fruur c D-Fructuronate  (cytosol)

585. h c+so3 c→h2o c+h2s c (SFRR__cytop)
   h c H+ + so3 c Sulfite → h2s c Hydrogen sulfide + h2o c H2O H2O  (cytosol)

586. h2o c+h2s c+fdxo 2 2 c→h c+so3 c+fdxrd c (SULR_syn_1__cytop)
   h2s c Hydrogen sulfide + h2o c H2O H2O + fdxo 2 2 c Oxidized ferredoxin → h c H+ + fdxrd c Reduced ferredoxin + so3 c Sulfite  (cytosol)
   Genes: NP_216907

587. h c+hx2coa c+nadh c→hxcoa c+nad c (ACOAD2__cytop), EC 1.3.1.44
   h c H+ + nadh c Nicotinamide adenine dinucleotide - reduced + hx2coa c Trans-Hex-2-enoyl-CoA → hxcoa c Hexanoyl-CoA (n-C6:0CoA) + nad c Nicotinamide adenine dinucleotide  (cytosol)
   Genes: NP_215266 or NP_217655 or NP_215487 or NP_218021 or NP_218022 or NP_215862 or NP_216449 or NP_214914 or NP_215490 or NP_216195 or NP_217240 or NP_218060 or NP_218081 or NP_217305 or NP_217016 or NP_216450 or NP_218077 or NP_217791 or NP_218079

588. h2o c+nad c+trdcal c→2.0h c+nadh c+trdca c (ALDD13__cytop)
   nad c Nicotinamide adenine dinucleotide + h2o c H2O H2O + trdcal c Tridecanal C13H26O → 2 h c H+ + nadh c Nicotinamide adenine dinucleotide - reduced + trdca c Tridecanoate C13H25O2  (cytosol)
   Genes: NP_215267 or YP_177953 or NP_214972 or NP_215703 or NP_214737 or NP_215282 or NP_214748 or NP_214661 or NP_216247 or NP_217374

589. dad 2 c+h c+h2o c→din c+nh4 c (DADA__cytop), EC 3.5.4.4
   h c H+ + dad 2 c Deoxyadenosine + h2o c H2O H2O → din c Deoxyinosine + nh4 c Ammonium  (cytosol)
   Genes: NP_217830

590. dhna c+h c+ggdp c→co2 c+ppi c+2dmmq4 c (DHNATT__cytop)
   h c H+ + ggdp c Geranylgeranyl diphosphate C20H33O7P2 + dhna c 1,4-Dihydroxy-2-naphthoate → 2dmmq4 c 2-Demethylmenaquinone4 + co2 c CO2 CO2 + ppi c Diphosphate  (cytosol)

591. altrn c+nad c⇌h c+nadh c+tagur c (TAGURr__cytop), EC 1.1.1.58
   altrn c D-Altronate + nad c Nicotinamide adenine dinucleotide ⇌ h c H+ + nadh c Nicotinamide adenine dinucleotide - reduced + tagur c D-Tagaturonate  (cytosol)

592. h c+h2o c+5mcsn c→nh4 c+thym c (MCSNAH__cytop), EC 3.5.4.1
   h c H+ + 5mcsn c 5-Methylcytosine + h2o c H2O H2O → thym c Thymine C5H6N2O2 + nh4 c Ammonium  (cytosol)
   Genes: NP_218269

593. 3.0h c+pep c⇌p3pyr c (PPPM__cytop)
   3 h c H+ + pep c Phosphoenolpyruvate ⇌ p3pyr c 3-Phosphonopyruvate  (cytosol)

594. 23ddhb c+nad c⇌23dhb c+h c+nadh c (DHBD__cytop), EC 1.3.1.28
   nad c Nicotinamide adenine dinucleotide + 23ddhb c 2,3-Dihydro-2,3-dihydroxybenzoate ⇌ h c H+ + nadh c Nicotinamide adenine dinucleotide - reduced + 23dhb c 2,3-Dihydroxybenzoate  (cytosol)
   Genes: NP_215279 or NP_217373 or NP_218019 or NP_215999 or NP_215460 or NP_217601 or NP_215442 or NP_218047 or NP_216060 or NP_215201 or YP_177905 or NP_215283 or NP_215660 or NP_214998 or NP_215866 or NP_216457 or NP_216444 or NP_218065 or NP_218076 or NP_217740 or NP_218066 or NP_214662 or NP_217266 or NP_216518

595. nad c+sbt6p c⇌f6p c+h c+nadh c (SBTPD__cytop), EC 1.1.1.140
   nad c Nicotinamide adenine dinucleotide + sbt6p c D-Sorbitol 6-phosphate ⇌ h c H+ + nadh c Nicotinamide adenine dinucleotide - reduced + f6p c D-Fructose 6-phosphate  (cytosol)
   Genes: NP_217373 or NP_215999 or NP_215442 or NP_218047 or NP_215283 or NP_215866 or NP_216457 or NP_216444 or NP_218065 or NP_218076 or NP_218066 or NP_217266 or NP_216518

596. f6p c+utp c→fdp c+h c+udp c (r0191__cytop)
   utp c UTP C9H11N2O15P3 + f6p c D-Fructose 6-phosphate → h c H+ + fdp c D-Fructose 1,6-bisphosphate + udp c UDP C9H11N2O12P2  (cytosol)
   Genes: NP_217526

597. adp c+h c+pep c→atp c+pyr c (PYK__cytop), EC 2.7.1.40
   adp c ADP C10H12N5O10P2 + h c H+ + pep c Phosphoenolpyruvate → pyr c Pyruvate + atp c ATP C10H12N5O13P3  (cytosol)
   Genes: NP_216133

598. gtp c+h c+moco c→mocogdp c+ppi c (MOGDS__cytop)
   h c H+ + moco c Molybdenum cofactor + gtp c GTP C10H12N5O14P3 → ppi c Diphosphate + mocogdp c Molybdopterin guanine dinucleotide  (cytosol)
   Genes: NP_216969

599. selencysthne c⇌h c+a2m2prpnte c+selenlhcys c (SELCDH__cytop)
   selencysthne c L-selenocystathionine ⇌ h c H+ + a2m2prpnte c 2-aminoprop-2-enoate + selenlhcys c Seleno-L-homocysteine  (cytosol)
   Genes: NP_218082 or NP_216810 or NP_214589

600. 17.0h c+6.0malcoa c+12.0nadph c+2mbcoa c→6.0co2 c+7.0coa c+5.0h2o c+12.0nadp c+fa12 c (KAS12__cytop), EC 2.3.1.41
   2mbcoa c 2-Methylbutanoyl-CoA + 17 h c H+ + 12 nadph c Nicotinamide adenine dinucleotide phosphate - reduced + 6 malcoa c Malonyl CoA C24H33N7O19P3S → 6 co2 c CO2 CO2 + 12 nadp c Nicotinamide adenine dinucleotide phosphate + fa12 c Fatty acid (Anteiso-C17:0) + 5 h2o c H2O H2O + 7 coa c Coenzyme A  (cytosol)

601. air c+co2 c⇌5aizc c+h c (AIRCr__cytop), EC 4.1.1.21
   co2 c CO2 CO2 + air c 5-amino-1-(5-phospho-D-ribosyl)imidazole ⇌ h c H+ + 5aizc c 5-amino-1-(5-phospho-D-ribosyl)imidazole-4-carboxylate  (cytosol)
   Genes: NP_217792

602. h c+nadh c+so3 c→h2o c+h2s c+nad c (SULRR__cytop)
   h c H+ + nadh c Nicotinamide adenine dinucleotide - reduced + so3 c Sulfite → nad c Nicotinamide adenine dinucleotide + h2s c Hydrogen sulfide + h2o c H2O H2O  (cytosol)
   Genes: NP_216907

603. acser c+h2s c→ac c+cys L c+h c (CYSS__cytop), EC 2.5.1.65, 2.5.1.47
   acser c O-Acetyl-L-serine + h2s c Hydrogen sulfide → ac c Acetate + h c H+ + cys L c L-Cysteine  (cytosol)
   Genes: YP_177868 or NP_218201 or YP_177762 or NP_215852

604. atp c+cys L c+dxyl5p c+tyr L c→4mpetz c+ala L c+amp c+co2 c+h c+h2o c+ppi c+4hba c (THZPSN__cytop)
   tyr L c L-Tyrosine + dxyl5p c 1-deoxy-D-xylulose 5-phosphate + atp c ATP C10H12N5O13P3 + cys L c L-Cysteine → amp c AMP C10H12N5O7P + h c H+ + co2 c CO2 CO2 + ppi c Diphosphate + 4hba c 4-Hydroxy-benzyl alcohol + 4mpetz c 4-Methyl-5-(2-phosphoethyl)-thiazole + ala L c L-Alanine + h2o c H2O H2O  (cytosol)

605. h c+h2o c+25dhpp c→5apru c+nh4 c (DHPPDA__cytop)
   h c H+ + 25dhpp c 2 5 Diamino 6 hydroxy 4 5 phosphoribosylamino pyrimidine C9H14N5O8P + h2o c H2O H2O → 5apru c 5-Amino-6-(5'-phosphoribosylamino)uracil + nh4 c Ammonium  (cytosol)
   Genes: NP_215925

606. h c+pphn c→co2 c+h2o c+phpyr c (PPNDH__cytop), EC 4.2.1.91, 4.2.1.51
   h c H+ + pphn c Prephenate → phpyr c Phenylpyruvate + co2 c CO2 CO2 + h2o c H2O H2O  (cytosol)
   Genes: NP_218355

607. glu L c+h c+pphn c→akg c+Largn c (AROAT__cytop)
   h c H+ + pphn c Prephenate + glu L c L-Glutamate → akg c 2-Oxoglutarate + Largn c L-Arogenate  (cytosol)

608. akg c+orn L c→glu L c+glu5sa c (ORNTA_1__cytop), EC 2.6.1.13
   akg c 2-Oxoglutarate + orn__L_c_L Ornithine C5H13N2O2 → glu L c L-Glutamate + glu5sa c L-Glutamate 5-semialdehyde  (cytosol)
   Genes: NP_216171 or NP_217105 or NP_217807 or NP_217846

609. atp c+dhpt c+glu L c→adp c+dhf c+h c+pi c (DHFS__cytop), EC 6.3.2.17, 6.3.2.12
   dhpt c Dihydropteroate + glu L c L-Glutamate + atp c ATP C10H12N5O13P3 → pi c Phosphate + adp c ADP C10H12N5O10P2 + h c H+ + dhf c 7,8-Dihydrofolate  (cytosol)
   Genes: NP_216963

610. cpppg3 c+2.0h c+o2 c→2.0co2 c+2.0h2o c+pppg9 c (CPPPGO__cytop), EC 1.3.3.3
   2 h c H+ + cpppg3 c Coproporphyrinogen III + o2 c O2 O2 → 2 co2 c CO2 CO2 + 2 h2o c H2O H2O + pppg9 c Protoporphyrinogen IX  (cytosol)
   Genes: NP_216904

611. 1.5o2 c+pppg9 c→3.0h2o c+ppp9 c (PPPGO__cytop), EC 1.3.3.4
   1.5 o2 c O2 O2 + pppg9 c Protoporphyrinogen IX → ppp9 c Protoporphyrin + 3 h2o c H2O H2O  (cytosol)
   Genes: YP_177675

612. fe2 c+ppp9 c→h c+pheme c (FCLT_2__cytop), EC 4.99.1.1
   ppp9 c Protoporphyrin + fe2 c Fe2+ mitochondria → pheme c Protoheme C34H30FeN4O4 + h c H+  (cytosol)
   Genes: NP_216001

613. frdp c+h2o c+pheme c→h c+hemeO c+ppi c (HEMEOS_1__cytop)
   pheme c Protoheme C34H30FeN4O4 + frdp c Farnesyl diphosphate + h2o c H2O H2O → h c H+ + hemeO c Heme O C49H56FeN4O5 + ppi c Diphosphate  (cytosol)
   Genes: NP_215967

614. 2.0h2o c+pheme c→5.0h c+hemeD c (HEMEDS__cytop)
   pheme c Protoheme C34H30FeN4O4 + 2 h2o c H2O H2O → 5 h c H+ + hemeD_c_Heme D C34H30FeN4O6  (cytosol)

615. adn c+pi c⇌ade c+r1p c (PUNP1__cytop), EC 2.4.2.1
   pi c Phosphate + adn c Adenosine ⇌ ade c Adenine + r1p c Alpha-D-Ribose 1-phosphate  (cytosol)
   Genes: NP_217824

616. ade c+prpp c→amp c+ppi c (ADPT__cytop), EC 2.4.2.7, 2.4.2.8
   ade c Adenine + prpp c 5-Phospho-alpha-D-ribose 1-diphosphate → amp c AMP C10H12N5O7P + ppi c Diphosphate  (cytosol)

617. csn c+r1p c⇌cytd c+pi c (PYNP1__cytop), EC 2.4.2.2
   csn c Cytosine + r1p c Alpha-D-Ribose 1-phosphate ⇌ pi c Phosphate + cytd c Cytidine  (cytosol)
   Genes: NP_217831

618. pep c+skm5p c⇌3psme c+pi c (PSCVT__cytop), EC 2.5.1.19
   skm5p c Shikimate 5-phosphate + pep c Phosphoenolpyruvate ⇌ pi c Phosphate + 3psme c 5-O-(1-Carboxyvinyl)-3-phosphoshikimate  (cytosol)
   Genes: NP_217744

619. 3psme c→chor c+pi c (CHORS__cytop), EC 4.2.3.5
   3psme c 5-O-(1-Carboxyvinyl)-3-phosphoshikimate → pi c Phosphate + chor c Chorismate  (cytosol)
   Genes: NP_217056

620. chor c→4hbz c+pyr c (CHRPL__cytop), EC 4.1.3.40
   chor c Chorismate → 4hbz c 4-Hydroxybenzoate + pyr c Pyruvate  (cytosol)

621. chor c+gln L c→4adcho c+glu L c (ADCS__cytop), EC 2.6.1.85
   chor c Chorismate + gln L c L-Glutamine → 4adcho c 4-amino-4-deoxychorismate + glu L c L-Glutamate  (cytosol)

622. glu D c⇌glu L c (GLUR__cytop), EC 5.1.1.3
   glu D c D-Glutamate ⇌ glu L c L-Glutamate  (cytosol)
   Genes: NP_215854

623. akg c+leu L c⇌4mop c+glu L c (LEUTA__cytop), EC 2.6.1.6, 2.6.1.42, 2.6.1.67
   akg c 2-Oxoglutarate + leu L c L-Leucine ⇌ glu L c L-Glutamate + 4mop c 4-Methyl-2-oxopentanoate  (cytosol)
   Genes: NP_216726

624. acorn c+akg c⇌acg5sa c+glu L c (ACOTA__cytop), EC 2.6.1.11
   akg c 2-Oxoglutarate + acorn c N2-Acetyl-L-ornithine ⇌ glu L c L-Glutamate + acg5sa c N-Acetyl-L-glutamate 5-semialdehyde  (cytosol)
   Genes: NP_216171 or NP_216084 or NP_217105 or NP_217807 or NP_217846

625. atp c+glu L c→adp c+glu5p c (GLU5K__cytop), EC 2.7.2.11
   glu L c L-Glutamate + atp c ATP C10H12N5O13P3 → adp c ADP C10H12N5O10P2 + glu5p c L-Glutamate 5-phosphate  (cytosol)
   Genes: NP_216955

626. glu L c+imacp c→akg c+hisp c (HSTPT__cytop), EC 2.6.1.9
   glu L c L-Glutamate + imacp c 3-(Imidazol-4-yl)-2-oxopropyl phosphate → akg c 2-Oxoglutarate + hisp c L-Histidinol phosphate  (cytosol)
   Genes: YP_177823 or NP_218289 or NP_216747

627. chor c⇌ichor c (ICHORS__cytop), EC 5.4.4.2
   chor c Chorismate ⇌ ichor c Isochorismate  (cytosol)
   Genes: NP_217731

628. chor c+gln L c→anth c+glu L c+h c+pyr c (ANS__cytop), EC 4.1.3.27
   chor c Chorismate + gln L c L-Glutamine → anth c Anthranilate + h c H+ + glu L c L-Glutamate + pyr c Pyruvate  (cytosol)

629. anth c+prpp c→ppi c+pran c (ANPRT__cytop), EC 2.4.2.18
   anth c Anthranilate + prpp c 5-Phospho-alpha-D-ribose 1-diphosphate → pran c N-(5-Phospho-D-ribosyl)anthranilate + ppi c Diphosphate  (cytosol)
   Genes: NP_216708

630. atp c+cys L c+trnacys c→amp c+cystrna c+ppi c (CYSTRS__cytop), EC 6.1.1.15, 6.1.1.16
   trnacys c TRNA(Cys) + atp c ATP C10H12N5O13P3 + cys L c L-Cysteine → amp c AMP C10H12N5O7P + cystrna c L-Cysteinyl-tRNA(Cys) + ppi c Diphosphate  (cytosol)
   Genes: NP_216646 or YP_177992

631. cys L c+h2o c→h2s c+nh4 c+pyr c (CYSDS__cytop), EC 4.4.1.8, 4.4.1.1, 4.4.1.28
   cys L c L-Cysteine + h2o c H2O H2O → pyr c Pyruvate + h2s c Hydrogen sulfide + nh4 c Ammonium  (cytosol)
   Genes: NP_218082 or NP_216810 or NP_214589

632. 4ppan c+atp c+cys L c→4ppcys c+amp c+h c+ppi c (PPNCL3__cytop), EC 6.3.2.5
   4ppan c D-4'-Phosphopantothenate + atp c ATP C10H12N5O13P3 + cys L c L-Cysteine → amp c AMP C10H12N5O7P + h c H+ + ppi c Diphosphate + 4ppcys c N-((R)-4-Phosphopantothenoyl)-L-cysteine  (cytosol)
   Genes: NP_215907

633. cys L c+suchms c→cyst L c+h c+succ c (SHSL1__cytop), EC 2.5.1.48
   suchms c O-Succinyl-L-homoserine + cys L c L-Cysteine → h c H+ + cyst L c L-Cystathionine + succ c Succinate  (cytosol)
   Genes: NP_214905 or NP_215595 or NP_217857

634. cyst L c+h2o c→2obut c+cys L c+nh4 c (CYSTGL__cytop), EC 4.4.1.1
   cyst L c L-Cystathionine + h2o c H2O H2O → 2obut c 2-Oxobutanoate + cys L c L-Cysteine + nh4 c Ammonium  (cytosol)
   Genes: NP_214905 or NP_215595 or NP_217857

635. 4ppan c+ctp c+cys L c→4ppcys c+cmp c+h c+ppi c (PPNCL2__cytop), EC 6.3.2.5
   4ppan c D-4'-Phosphopantothenate + ctp c CTP C9H12N3O14P3 + cys L c L-Cysteine → h c H+ + cmp c CMP C9H12N3O8P + ppi c Diphosphate + 4ppcys c N-((R)-4-Phosphopantothenoyl)-L-cysteine  (cytosol)
   Genes: NP_215907

636. 4ppan c+ctp c+cys L c→4ppcys c+cdp c+h c+pi c (PPNCL__cytop), EC 6.3.2.5
   4ppan c D-4'-Phosphopantothenate + ctp c CTP C9H12N3O14P3 + cys L c L-Cysteine → pi c Phosphate + h c H+ + cdp c CDP C9H12N3O11P2 + 4ppcys c N-((R)-4-Phosphopantothenoyl)-L-cysteine  (cytosol)
   Genes: NP_215907

637. cdp c+trdrd c→dcdp c+h2o c+trdox c (RNDR3__cytop), EC 1.17.4.1
   cdp c CDP C9H12N3O11P2 + trdrd c Reduced thioredoxin → dcdp c DCDP C9H12N3O10P2 + trdox c Oxidized thioredoxin + h2o c H2O H2O  (cytosol)
   Genes: NP_215084

638. atp c+dcmp c⇌adp c+dcdp c (CYTK2__cytop), EC 2.7.4.25, 2.7.4.14, 2.7.4.13
   dcmp c DCMP C9H12N3O7P + atp c ATP C10H12N5O13P3 ⇌ adp c ADP C10H12N5O10P2 + dcdp c DCDP C9H12N3O10P2  (cytosol)
   Genes: NP_216228

639. atp c+dcdp c⇌adp c+dctp c (NDPK7__cytop), EC 2.7.4.6
   dcdp c DCDP C9H12N3O10P2 + atp c ATP C10H12N5O13P3 ⇌ adp c ADP C10H12N5O10P2 + dctp c DCTP C9H12N3O13P3  (cytosol)
   Genes: NP_216961

640. cyst L c+h2o c→hcys L c+nh4 c+pyr c (CYSTL__cytop), EC 4.4.1.8
   cyst L c L-Cystathionine + h2o c H2O H2O → hcys L c L-Homocysteine + pyr c Pyruvate + nh4 c Ammonium  (cytosol)
   Genes: NP_218082 or NP_214905 or NP_215595 or NP_216810 or NP_214589 or NP_217857

641. hcys L c+ser L c→cyst L c+h2o c (CYSTS__cytop), EC 4.2.1.22
   hcys L c L-Homocysteine + ser L c L-Serine → cyst L c L-Cystathionine + h2o c H2O H2O  (cytosol)
   Genes: YP_177868 or YP_177762 or NP_215852

642. fad c+succ c→fadh2 c+fum c (SUCD1__cytop), EC 1.3.5.1
   fad c Flavin adenine dinucleotide oxidized + succ c Succinate → fum c Fumarate + fadh2 c Flavin adenine dinucleotide reduced  (cytosol)

643. fum c+h2o c⇌mal L c (FUM__cytop), EC 4.2.1.2
   fum c Fumarate + h2o c H2O H2O ⇌ mal L c L-Malate  (cytosol)
   Genes: NP_215614

644. 25aics c⇌aicar c+fum c (ADSL2r__cytop), EC 4.3.2.2
   25aics c (S)-2-[5-Amino-1-(5-phospho-D-ribosyl)imidazole-4-carboxamido]succinate ⇌ aicar c 5-Amino-1-(5-Phospho-D-ribosyl)imidazole-4-carboxamide + fum c Fumarate  (cytosol)
   Genes: NP_215291

645. 10fthf c+aicar c⇌fprica c+thf c (AICART__cytop), EC 2.1.2.3
   aicar c 5-Amino-1-(5-Phospho-D-ribosyl)imidazole-4-carboxamide + 10fthf c 10-Formyltetrahydrofolate ⇌ thf c 5,6,7,8-Tetrahydrofolate + fprica c 5-Formamido-1-(5-phospho-D-ribosyl)imidazole-4-carboxamide  (cytosol)
   Genes: NP_215472

646. h2o c+imp c⇌fprica c (IMPC__cytop), EC 3.5.4.10, 2.1.2.3
   imp c IMP C10H11N4O8P + h2o c H2O H2O ⇌ fprica c 5-Formamido-1-(5-phospho-D-ribosyl)imidazole-4-carboxamide  (cytosol)
   Genes: NP_215472

647. fald c+thf c⇌h2o c+mlthf c (FldAct__cytop)
   fald c Formaldehyde + thf c 5,6,7,8-Tetrahydrofolate → mlthf c 5,10-Methylenetetrahydrofolate + h2o c H2O H2O  (cytosol) Closed in the default model.

648. mlthf c+nad c→methf c+nadh c (MTHFD2i__cytop), EC 1.5.1.15
   mlthf c 5,10-Methylenetetrahydrofolate + nad c Nicotinamide adenine dinucleotide → nadh c Nicotinamide adenine dinucleotide - reduced + methf c 5,10-Methenyltetrahydrofolate  (cytosol)
   Genes: NP_217873

649. h2o c+methf c→5fthf c+h c (THFAT__cytop), EC 2.1.2.10
   h2o c H2O H2O + methf c 5,10-Methenyltetrahydrofolate → h c H+ + 5fthf c 5-Formyltetrahydrofolate  (cytosol)
   Genes: NP_216727 or YP_177787 or NP_214584

650. 5fthf c+atp c→adp c+methf c+pi c (FTHFCL__cytop), EC 6.3.3.2
   5fthf c 5-Formyltetrahydrofolate + atp c ATP C10H12N5O13P3 → pi c Phosphate + adp c ADP C10H12N5O10P2 + methf c 5,10-Methenyltetrahydrofolate  (cytosol)
   Genes: NP_215507

651. h2o c+nad c+octal c→2.0h c+nadh c+octa c (ALDD8__cytop), EC 1.2.1.3
   octal c Octanal C8H16O + nad c Nicotinamide adenine dinucleotide + h2o c H2O H2O → octa c Octanoate (n-C8:0) + 2 h c H+ + nadh c Nicotinamide adenine dinucleotide - reduced  (cytosol)
   Genes: NP_215267 or YP_177953 or NP_214972 or NP_215703 or NP_214737 or NP_215282 or NP_214748 or NP_214661 or NP_217374 or NP_216247

652. nad c+pro L c→1pyr5c c+2.0h c+nadh c (PRO1x__cytop), EC 1.5.1.2, 1.5.99.8
   pro L c L-Proline + nad c Nicotinamide adenine dinucleotide → 2 h c H+ + nadh c Nicotinamide adenine dinucleotide - reduced + 1pyr5c c 1-Pyrroline-5-carboxylate  (cytosol)
   Genes: NP_215704

653. nad c+octcoa c→h c+nadh c+toct2encoa c (OCTR__cytop)
   nad c Nicotinamide adenine dinucleotide + octcoa c Octanoyl-CoA → h c H+ + nadh c Nicotinamide adenine dinucleotide - reduced + toct2encoa_c_Trans oct-2-enoyl-coa  (cytosol)

654. h2o c+toct2encoa c⇌o3ctcoa c (TOCTH__cytop)
   toct2encoa_c_Trans oct-2-enoyl-coa + h2o c H2O H2O ⇌ o3ctcoa c (S)-3-Hydroxyoctanoyl-CoA  (cytosol)

655. h2o c+nad c+hxdcal c→2.0h c+hdca c+nadh c (ALDD16__cytop), EC 1.2.1.5, 1.2.1.3, 1.2.1.48
   nad c Nicotinamide adenine dinucleotide + hxdcal c Hexadecanal C16H32O + h2o c H2O H2O → 2 h c H+ + nadh c Nicotinamide adenine dinucleotide - reduced + hdca c Hexadecanoate (n-C16:0)  (cytosol)
   Genes: NP_215267 or YP_177953 or NP_214972 or NP_215703 or NP_214737 or NP_215282 or NP_214748 or NP_214661 or NP_216247 or NP_217374

656. h2o c+nad c+mmalsa S c→2.0h c+nadh c+mmal c (ALDD4x__cytop)
   mmalsa S c S Methylmalonate semialdehyde C4H5O3 + nad c Nicotinamide adenine dinucleotide + h2o c H2O H2O → 2 h c H+ + nadh c Nicotinamide adenine dinucleotide - reduced + mmal c Methylmalonate C4H4O4  (cytosol)
   Genes: NP_215267 or YP_177953 or NP_214972 or NP_215703 or NP_214737 or NP_215282 or NP_214748 or NP_214661 or NP_216247 or NP_217374

657. h2o c+nad c+dcal c→dca c+2.0h c+nadh c (ALDD10__cytop)
   nad c Nicotinamide adenine dinucleotide + dcal c Decanal C10H20O + h2o c H2O H2O → 2 h c H+ + nadh c Nicotinamide adenine dinucleotide - reduced + dca c Decanoate (n-C10:0)  (cytosol)
   Genes: NP_215267 or YP_177953 or NP_214972 or NP_215703 or NP_214737 or NP_215282 or NP_214748 or NP_214661 or NP_217374 or NP_216247

658. betald c+h2o c+nad c→glyb c+2.0h c+nadh c (BETALDHx__cytop), EC 1.2.1.8
   nad c Nicotinamide adenine dinucleotide + betald c Betaine aldehyde + h2o c H2O H2O → 2 h c H+ + nadh c Nicotinamide adenine dinucleotide - reduced + glyb c Glycine betaine  (cytosol)
   Genes: NP_215267 or YP_177953 or NP_214972 or NP_215703 or NP_214737 or NP_215282 or NP_214748 or NP_216247 or NP_217374

659. nad c+pmtcoa c→h c+hdd2coa c+nadh c (ACOAD7__cytop)
   nad c Nicotinamide adenine dinucleotide + pmtcoa c Palmitoyl-CoA (n-C16:0CoA) → h c H+ + nadh c Nicotinamide adenine dinucleotide - reduced + hdd2coa c Trans-Hexadec-2-enoyl-CoA  (cytosol)
   Genes: NP_215266 or NP_217655 or NP_215487 or NP_218021 or NP_218022 or NP_215862 or NP_216449 or NP_214914 or NP_215490 or NP_216195 or NP_217240 or NP_218060 or NP_218081 or NP_217305 or NP_217016 or NP_216450 or NP_218077 or NP_217791 or NP_218079

660. 3hhdcoa c⇌h2o c+hdd2coa c (ECOAH7__cytop), EC 4.2.1.17, 4.2.1.74
   3hhdcoa c (S)-3-Hydroxyhexadecanoyl-CoA ⇌ h2o c H2O H2O + hdd2coa c Trans-Hexadec-2-enoyl-CoA  (cytosol)
   Genes: NP_217002 or NP_215420 or NP_215586 or NP_215658 or NP_215486 or NP_215657 or NP_218033 or NP_217347 or NP_214736 or NP_218291 or NP_217555 or NP_217195

661. glc D c+nad c→h c+nadh c+g15lac c (G1Dx__cytop), EC 1.1.1.118, 1.1.1.121
   nad c Nicotinamide adenine dinucleotide + glc D c D-Glucose → h c H+ + nadh c Nicotinamide adenine dinucleotide - reduced + g15lac c D Glucono 1 5 lactone C6H10O6  (cytosol)
   Genes: NP_217373 or NP_215999 or NP_215442 or NP_218047 or NP_215201 or YP_177905 or NP_215283 or NP_216230 or NP_215660 or NP_214998 or NP_215866 or NP_216457 or NP_216444 or NP_217740 or NP_218065 or NP_218076 or NP_218066 or NP_214662 or NP_217266 or NP_216518

662. h2o c+2.0nad c+udpg c→3.0h c+2.0nadh c+udpglcur c (UDPGD__cytop), EC 1.1.1.22
   2 nad c Nicotinamide adenine dinucleotide + udpg c UDPglucose + h2o c H2O H2O → 3 h c H+ + 2 nadh c Nicotinamide adenine dinucleotide - reduced + udpglcur c UDP-D-glucuronate  (cytosol)
   Genes: NP_214836

663. nad c+hexcoa c→h c+nadh c+thex2encoa c (HEXR__cytop)
   hexcoa c Hexacosanoyl-CoA + nad c Nicotinamide adenine dinucleotide → h c H+ + nadh c Nicotinamide adenine dinucleotide - reduced + thex2encoa_c_Trans hex-2-enoyl-coa  (cytosol)

664. h2o c+thex2encoa c⇌h3excoa c (THEXH__cytop)
   thex2encoa_c_Trans hex-2-enoyl-coa + h2o c H2O H2O ⇌ h3excoa c (S)-Hydroxyhexanoyl-CoA  (cytosol)

665. 3c2hmp c+nad c→3c4mop c+h c+nadh c (IPMD__cytop), EC 1.1.1.85
   3c2hmp c 3-Carboxy-2-hydroxy-4-methylpentanoate + nad c Nicotinamide adenine dinucleotide → h c H+ + nadh c Nicotinamide adenine dinucleotide - reduced + 3c4mop c 3-Carboxy-4-methyl-2-oxopentanoate  (cytosol)
   Genes: NP_217511

666. h2o c+nad c+hxal c→2.0h c+hxa c+nadh c (ALDD6__cytop), EC 1.2.1.5, 1.2.1.3, 1.2.1.36, 1.2.1.48
   nad c Nicotinamide adenine dinucleotide + hxal c Hexanal C6H12O + h2o c H2O H2O → hxa c Hexanoate (n-C6:0) + 2 h c H+ + nadh c Nicotinamide adenine dinucleotide - reduced  (cytosol)
   Genes: NP_215267 or YP_177953 or NP_214972 or NP_215703 or NP_214737 or NP_215282 or NP_214748 or NP_214661 or NP_216247 or NP_217374

667. h2o c+nad c+ppal c→2.0h c+nadh c+ppa c (ALDD3__cytop)
   nad c Nicotinamide adenine dinucleotide + h2o c H2O H2O + ppal c Propanal → 2 h c H+ + nadh c Nicotinamide adenine dinucleotide - reduced + ppa c Propionate (n-C3:0)  (cytosol)
   Genes: NP_215267 or YP_177953 or NP_214972 or NP_215703 or NP_214737 or NP_215282 or NP_214748 or NP_214661 or NP_216247 or NP_217374

668. adp c+ppap c⇌atp c+ppa c (PPAKr__cytop), EC 2.7.2.15
   adp c ADP C10H12N5O10P2 + ppap c Propanoyl phosphate ⇌ ppa c Propionate (n-C3:0) + atp c ATP C10H12N5O13P3  (cytosol)
   Genes: NP_214923

669. h2o c+nad c+ddcal c→ddca c+2.0h c+nadh c (ALDD12__cytop)
   nad c Nicotinamide adenine dinucleotide + h2o c H2O H2O + ddcal c Dodecanal C12H24O → 2 h c H+ + nadh c Nicotinamide adenine dinucleotide - reduced + ddca c Dodecanoate (n-C12:0)  (cytosol)
   Genes: NP_215267 or YP_177953 or NP_214972 or NP_215703 or NP_214737 or NP_215282 or NP_214748 or NP_214661 or NP_217374 or NP_216247

670. mal D c+nad c→co2 c+nadh c+pyr c (MALDDH__cytop), EC 1.1.1.83
   nad c Nicotinamide adenine dinucleotide + mal D c D-Malate → nadh c Nicotinamide adenine dinucleotide - reduced + co2 c CO2 CO2 + pyr c Pyruvate  (cytosol)
   Genes: NP_217511

671. nad c+dhlpro c→h c+nadh c+lpro c (GCCc__cytop), EC 1.8.1.4
   dhlpro c Dihydrolipolprotein H2S2X + nad c Nicotinamide adenine dinucleotide → h c H+ + nadh c Nicotinamide adenine dinucleotide - reduced + lpro c Lipoylprotein S2X  (cytosol)

672. h2o c+nad c+dap24 c→nadh c+nh4 c+a24op c (DOP2__cytop)
   nad c Nicotinamide adenine dinucleotide + dap24 c (2R,4S)-2,4-diaminopentanoate + h2o c H2O H2O → nadh c Nicotinamide adenine dinucleotide - reduced + a24op c 2-amino-4-oxopentanoate + nh4 c Ammonium  (cytosol)
   Genes: NP_215441 or NP_215575

673. nad c+sbt D c→fru c+h c+nadh c (SBTD_D2__cytop), EC 1.1.1.14, 1.1.1.15
   nad c Nicotinamide adenine dinucleotide + sbt D c D-Sorbitol → fru c D-Fructose + h c H+ + nadh c Nicotinamide adenine dinucleotide - reduced  (cytosol)
   Genes: NP_216411 or NP_218243 or YP_177754 or NP_216775 or YP_177699 or NP_217602 or NP_216054 or NP_216046 or NP_217657

674. h2o c+lald L c+nad c→2.0h c+lac L c+nadh c (LCADi__cytop), EC 1.2.1.22
   nad c Nicotinamide adenine dinucleotide + lald L c L-Lactaldehyde + h2o c H2O H2O → 2 h c H+ + nadh c Nicotinamide adenine dinucleotide - reduced + lac L c L-Lactate  (cytosol)
   Genes: NP_215267 or YP_177953 or NP_214972 or NP_215703 or NP_214737 or NP_215282 or NP_214748 or NP_214661 or NP_216247 or NP_217374

675. lac L c⇌lac D c (LacR__cytop), EC 5.1.2.1
   lac L c L-Lactate ⇌ lac D c D-Lactate  (cytosol)

676. lac D c+q8 c→pyr c+q8h2 c (LDH_D2__cytop)
   lac D c D-Lactate + q8 c Ubiquinone-8 → q8h2 c Ubiquinol-8 + pyr c Pyruvate  (cytosol)

677. glc D c+q8h2 c→4.0h c+q8 c+dgo15lac c (DGUO__cytop)
   glc D c D-Glucose + q8h2 c Ubiquinol-8 → 4 h c H+ + dgo15lac c D-glucono-1,5-lactone + q8 c Ubiquinone-8  (cytosol)

678. h2o c+dgo15lac c→glcn c+h c (DGLACH__cytop)
   dgo15lac c D-glucono-1,5-lactone + h2o c H2O H2O → h c H+ + glcn c D-Gluconate  (cytosol)

679. atp c+glcn c→6pgc c+adp c+h c (GNK__cytop), EC 2.7.1.12
   glcn c D-Gluconate + atp c ATP C10H12N5O13P3 → adp c ADP C10H12N5O10P2 + h c H+ + 6pgc c 6-Phospho-D-gluconate  (cytosol)
   Genes: NP_218213

680. 6pgc c→2ddg6p c+h2o c (EDD__cytop), EC 4.2.1.12
   6pgc c 6-Phospho-D-gluconate → 2ddg6p c 2-Dehydro-3-deoxy-D-gluconate 6-phosphate + h2o c H2O H2O  (cytosol)
   Genes: NP_214703

681. h2o c+nad c+ptal c→2.0h c+nadh c+pta c (ALDD5__cytop), EC 1.2.1.3, 1.2.1.24, 1.2.1.19
   nad c Nicotinamide adenine dinucleotide + ptal c Pentanal + h2o c H2O H2O → 2 h c H+ + nadh c Nicotinamide adenine dinucleotide - reduced + pta c Pentanoate  (cytosol)
   Genes: NP_215267 or YP_177953 or NP_214972 or NP_215703 or NP_214737 or NP_215282 or NP_214748 or NP_214661 or NP_216247 or NP_217374

682. h2o c+nad c+udcal c→2.0h c+nadh c+udca c (ALDD11__cytop), EC 1.2.1.19
   nad c Nicotinamide adenine dinucleotide + udcal c Undecanal C11H22O + h2o c H2O H2O → 2 h c H+ + nadh c Nicotinamide adenine dinucleotide - reduced + udca c Undecanoate C11H21O2  (cytosol)
   Genes: NP_215267 or YP_177953 or NP_214972 or NP_215703 or NP_214737 or NP_215282 or NP_214748 or NP_214661 or NP_216247 or NP_217374

683. h2o c+nad c+ptdcal c→2.0h c+nadh c+ptdca c (ALDD15__cytop)
   ptdcal c Pentadecanal C15H30O + nad c Nicotinamide adenine dinucleotide + h2o c H2O H2O → 2 h c H+ + nadh c Nicotinamide adenine dinucleotide - reduced + ptdca c Pentadecanoate C150 C15H29O2  (cytosol)
   Genes: NP_215267 or YP_177953 or NP_214972 or NP_215703 or NP_214737 or NP_215282 or NP_214748 or NP_214661 or NP_216247 or NP_217374

684. h2o c+histd c+2.0nad c→3.0h c+his L c+2.0nadh c (HISTD__cytop), EC 1.1.1.23
   histd c L-Histidinol + 2 nad c Nicotinamide adenine dinucleotide + h2o c H2O H2O → 3 h c H+ + 2 nadh c Nicotinamide adenine dinucleotide - reduced + his L c L-Histidine  (cytosol)
   Genes: NP_216115

685. h2o c+nad c+nonal c→2.0h c+nadh c+nona c (ALDD9__cytop)
   nonal c Nonanal C9H18O + nad c Nicotinamide adenine dinucleotide + h2o c H2O H2O → 2 h c H+ + nadh c Nicotinamide adenine dinucleotide - reduced + nona c Nonanoate C9H17O2  (cytosol)
   Genes: NP_215267 or YP_177953 or NP_214972 or NP_215703 or NP_214737 or NP_215282 or NP_214748 or NP_214661 or NP_216247 or NP_217374

686. h2o c+nad c+amacald c→gly c+h c+nadh c (ALDD31_1__cytop)
   amacald c Aminoacetaldehyde C2H5NO + nad c Nicotinamide adenine dinucleotide + h2o c H2O H2O → h c H+ + nadh c Nicotinamide adenine dinucleotide - reduced + gly c Glycine  (cytosol)
   Genes: NP_215267 or YP_177953 or NP_214972 or NP_215703 or NP_214737 or NP_215282 or NP_214748 or NP_214661 or NP_216247 or NP_217374

687. nad c+deccoa c→h c+nadh c+dec22encoa c (DECCR__cytop)
   nad c Nicotinamide adenine dinucleotide + deccoa c Decanoyl-CoA → h c H+ + nadh c Nicotinamide adenine dinucleotide - reduced + dec22encoa c (2E)-dec-2-enoyl-coa  (cytosol)

688. h2o c+dec22encoa c⇌d3eccoa c (DEC22H__cytop)
   dec22encoa c (2E)-dec-2-enoyl-coa + h2o c H2O H2O ⇌ d3eccoa c (S)-Hydroxydecanoyl-CoA  (cytosol)

689. h2o c+nad c+ocdcal c→2.0h c+nadh c+ocdca c (ALDD18__cytop)
   nad c Nicotinamide adenine dinucleotide + ocdcal c Octadecanal C18H36O + h2o c H2O H2O → 2 h c H+ + nadh c Nicotinamide adenine dinucleotide - reduced + ocdca c Octadecanoate (n-C18:0)  (cytosol)
   Genes: NP_215267 or YP_177953 or NP_214972 or NP_215703 or NP_214737 or NP_215282 or NP_214748 or NP_214661 or NP_216247 or NP_217374

690. atp c+udp c⇌adp c+utp c (NDPK2__cytop), EC 2.7.4.6
   udp c UDP C9H11N2O12P2 + atp c ATP C10H12N5O13P3 ⇌ utp c UTP C9H11N2O15P3 + adp c ADP C10H12N5O10P2  (cytosol)
   Genes: NP_216961

691. atp c+gln L c+h2o c+utp c→adp c+ctp c+glu L c+2.0h c+pi c (CTPS2__cytop), EC 6.3.4.2
   utp c UTP C9H11N2O15P3 + atp c ATP C10H12N5O13P3 + h2o c H2O H2O + gln L c L-Glutamine → pi c Phosphate + adp c ADP C10H12N5O10P2 + 2 h c H+ + glu L c L-Glutamate + ctp c CTP C9H12N3O14P3  (cytosol)
   Genes: NP_216215

692. atp c+ctp c+gtp c+h2o c+utp c→adp c+pi c+ppi c+RNA c (RNA_1__cytop)
   utp c UTP C9H11N2O15P3 + ctp c CTP C9H12N3O14P3 + atp c ATP C10H12N5O13P3 + h2o c H2O H2O + gtp c GTP C10H12N5O14P3 → pi c Phosphate + adp c ADP C10H12N5O10P2 + ppi c Diphosphate + RNA_c_Ribonucleic acid  (cytosol)

693. tag6p D c+utp c→h c+tagdp D c+udp c (UT6PT__cytop)
   utp c UTP C9H11N2O15P3 + tag6p D c D-Tagatose 6-phosphate → h c H+ + udp c UDP C9H11N2O12P2 + tagdp D c D-Tagatose 1,6-biphosphate  (cytosol)
   Genes: NP_217526

694. h2o c+udp c→h c+pi c+ump c (NDP7__cytop), EC 3.6.1.5, 3.1.3.2, 3.6.1.9, 3.6.1.6
   udp c UDP C9H11N2O12P2 + h2o c H2O H2O → pi c Phosphate + h c H+ + ump c UMP C9H11N2O9P  (cytosol)

695. atp c+ump c⇌adp c+udp c (UMPK__cytop), EC 2.7.4.22, 2.7.4.14, 2.7.4.4
   atp c ATP C10H12N5O13P3 + ump c UMP C9H11N2O9P ⇌ adp c ADP C10H12N5O10P2 + udp c UDP C9H11N2O12P2  (cytosol)
   Genes: NP_216228 or NP_217399

696. trdrd c+udp c→dudp c+h2o c+trdox c (RNDR4__cytop), EC 1.17.4.1
   udp c UDP C9H11N2O12P2 + trdrd c Reduced thioredoxin → dudp c DUDP C9H11N2O11P2 + trdox c Oxidized thioredoxin + h2o c H2O H2O  (cytosol)
   Genes: NP_215084

697. atp c+dudp c⇌adp c+dutp c (NDPK6__cytop), EC 2.7.4.6
   dudp c DUDP C9H11N2O11P2 + atp c ATP C10H12N5O13P3 ⇌ adp c ADP C10H12N5O10P2 + dutp c DUTP C9H11N2O14P3  (cytosol)
   Genes: NP_216961

698. dutp c+h2o c→dump c+h c+ppi c (DUTPDP__cytop), EC 3.6.1.9, 3.6.1.23
   dutp c DUTP C9H11N2O14P3 + h2o c H2O H2O → h c H+ + dump c DUMP C9H11N2O8P + ppi c Diphosphate  (cytosol)
   Genes: NP_217213

699. atp c+dump c→adp c+dudp c (URIDK2r_copy1__cytop), EC 2.7.4.4, 2.7.4.9, 2.7.4.13
   dump c DUMP C9H11N2O8P + atp c ATP C10H12N5O13P3 → adp c ADP C10H12N5O10P2 + dudp c DUDP C9H11N2O11P2  (cytosol)
   Genes: NP_216228 or NP_217399

700. atp c+dump c⇌adp c+dudp c (URIDK2r_copy2__cytop), EC 2.7.4.4, 2.7.4.9, 2.7.4.13
   dump c DUMP C9H11N2O8P + atp c ATP C10H12N5O13P3 ⇌ adp c ADP C10H12N5O10P2 + dudp c DUDP C9H11N2O11P2  (cytosol)

701. g6p B c⇌f6p c (G6PI3__cytop), EC 5.3.1.9
   g6p B c Beta D glucose 6 phosphate C6H11O9P ⇌ f6p c D-Fructose 6-phosphate  (cytosol)
   Genes: NP_215461

702. adp c+f6p c→amp c+fdp c+h c (PFK_adp__cytop), EC 2.7.1.146
   adp c ADP C10H12N5O10P2 + f6p c D-Fructose 6-phosphate → amp c AMP C10H12N5O7P + h c H+ + fdp c D-Fructose 1,6-bisphosphate  (cytosol)

703. f6p c+itp c→fdp c+h c+idp c (ID6P__cytop)
   f6p c D-Fructose 6-phosphate + itp c ITP C10H11N4O14P3 → h c H+ + idp c IDP C10H11N4O11P2 + fdp c D-Fructose 1,6-bisphosphate  (cytosol)
   Genes: NP_217526